Pathway: Pyrimidine metabolism - Jeongeupia sp. USM3
KEGG pathway jeu00240
Organism: Jeongeupia sp. USM3 (Prokaryotes > Bacteria > Betaproteobacteria > Jeongeupia)
The steps and any description are KEGG's general ones. This genome's genes are matched to them by orthology.
Only part of this genome's gene assignments is listed here.
Class: Metabolism > Nucleotide metabolism

## Pyrimidine deoxyribonucleotide biosynthesis, UDP => dTTP (module M00938, complete in this genome)
1) UDP => dUDP. dUDP + Thioredoxin disulfide + H2O <=> Thioredoxin + UDP (R02018, EC 1.17.4.1). Catalysed by ribonucleoside-diphosphate reductase alpha chain: BJP62_04755; ribonucleoside-diphosphate reductase beta chain: BJP62_04740.
2) dUDP <=> dUTP. ATP + dUDP <=> ADP + dUTP (R02331, EC 2.7.4.6). Catalysed by nucleoside-diphosphate kinase: BJP62_03395.
3) dUTP => dUMP. dUTP + H2O <=> dUMP + Diphosphate (R02100, EC 3.6.1.23). Catalysed by dUTP diphosphatase: BJP62_03700.
4) dUMP => dTMP. dUMP + 5,10-Methylenetetrahydrofolate <=> Dihydrofolate + dTMP (R02101, EC 2.1.1.45). Catalysed by thymidylate synthase: BJP62_02050.
5) dTMP => dTDP. ATP + dTMP <=> ADP + dTDP (R02094, EC 2.7.4.9). Catalysed by dTMP kinase: BJP62_05765.
6) dTDP <=> dTTP. ATP + dTDP <=> ADP + dTTP (R02093, EC 2.7.4.6). Catalysed by nucleoside-diphosphate kinase: BJP62_03395.

## Pyrimidine ribonucleotide biosynthesis, UMP => UDP/UTP,CDP/CTP (module M00052, complete in this genome)
1) UMP <=> UDP. ATP + UMP <=> ADP + UDP (R00158, EC 2.7.4.22). Catalysed by uridylate kinase: BJP62_02840.
2) UDP <=> UTP. ATP + UDP <=> ADP + UTP (R00156, EC 2.7.4.6). Catalysed by nucleoside-diphosphate kinase: BJP62_03395.
3) UTP => CTP. ATP + UTP + Ammonia <=> ADP + Orthophosphate + CTP (R00571, EC 6.3.4.2). Catalysed by CTP synthase: BJP62_02600. Alternatively: ATP + UTP + L-Glutamine + H2O <=> ADP + Orthophosphate + CTP + L-Glutamate (R00573, EC 6.3.4.2). Catalysed by CTP synthase: BJP62_02600.
4) CTP <=> CDP. ATP + CDP <=> ADP + CTP (R00570, EC 2.7.4.6). Catalysed by nucleoside-diphosphate kinase: BJP62_03395.

## Deoxyribonucleotide biosynthesis, ADP/GDP/CDP/UDP => dATP/dGTP/dCTP/dUTP (module M00053, complete in this genome)
1) ADP => dADP. dADP + Thioredoxin disulfide + H2O <=> Thioredoxin + ADP (R02017, EC 1.17.4.1). Catalysed by ribonucleoside-diphosphate reductase alpha chain: BJP62_04755; ribonucleoside-diphosphate reductase beta chain: BJP62_04740.
2) dADP => dATP. ATP + dADP <=> ADP + dATP (R01137, EC 2.7.4.6). Catalysed by nucleoside-diphosphate kinase: BJP62_03395.
3) New starting compound: GDP => dGDP. dGDP + Thioredoxin disulfide + H2O <=> GDP + Thioredoxin (R02019, EC 1.17.4.1). Catalysed by ribonucleoside-diphosphate reductase alpha chain: BJP62_04755; ribonucleoside-diphosphate reductase beta chain: BJP62_04740.
4) dGDP => dGTP. ATP + dGDP <=> ADP + dGTP (R01857, EC 2.7.4.6). Catalysed by nucleoside-diphosphate kinase: BJP62_03395.
5) New starting compound: CDP => dCDP. dCDP + Thioredoxin disulfide + H2O <=> Thioredoxin + CDP (R02024, EC 1.17.4.1). Catalysed by ribonucleoside-diphosphate reductase alpha chain: BJP62_04755; ribonucleoside-diphosphate reductase beta chain: BJP62_04740.
6) dCDP <=> dCTP. ATP + dCDP <=> ADP + dCTP (R02326, EC 2.7.4.6). Catalysed by nucleoside-diphosphate kinase: BJP62_03395.
7) New starting compound: UDP => dUDP. Reaction R02018 (BJP62_04755, BJP62_04740), as in step 1 of module M00938.
8) dUDP <=> dUTP. Reaction R02331 (BJP62_03395), as in step 2 of module M00938.

## De novo pyrimidine biosynthesis, glutamine (+ PRPP) => UMP (module M00051, partly present)
1) L-Glutamine => Carbamoyl phosphate. 2 ATP + L-Glutamine + HCO3- + H2O <=> 2 ADP + Orthophosphate + L-Glutamate + Carbamoyl phosphate (R00575, EC 6.3.5.5). Catalysed by carbamoyl-phosphate synthase large subunit: BJP62_15675; carbamoyl-phosphate synthase small subunit: BJP62_15670.
2) Carbamoyl phosphate => N-Carbamoyl-L-aspartate. Carbamoyl phosphate + L-Aspartate <=> Orthophosphate + N-Carbamoyl-L-aspartate (R01397, EC 2.1.3.2). Catalysed by aspartate carbamoyltransferase catalytic subunit: BJP62_13785.
3) N-Carbamoyl-L-aspartate <=> (S)-Dihydroorotate. (S)-Dihydroorotate + H2O <=> N-Carbamoyl-L-aspartate (R01993, EC 3.5.2.3). Catalysed by dihydroorotase: BJP62_11395, BJP62_13790.
4) (S)-Dihydroorotate <=> Orotate. (S)-Dihydroorotate + Fumarate <=> Orotate + Succinate (R01867, EC 1.3.98.1). Catalysed by dihydroorotate dehydrogenase (fumarate): BJP62_00695. Alternatively: (S)-Dihydroorotate + Quinone <=> Orotate + Hydroquinone (R01868, EC 1.3.5.2). Catalysed by dihydroorotate dehydrogenase: BJP62_08080.
5) Orotate + 5-Phospho-alpha-D-ribose 1-diphosphate <=> Orotidine 5'-phosphate. Orotidine 5'-phosphate + Diphosphate <=> Orotate + 5-Phospho-alpha-D-ribose 1-diphosphate (R01870, EC 2.4.2.10). Catalysed by orotate phosphoribosyltransferase: BJP62_10880.
6) Orotidine 5'-phosphate => UMP. Orotidine 5'-phosphate <=> UMP + CO2 (R00965, EC 4.1.1.23). Catalysed by orotidine-5'-phosphate decarboxylase: BJP62_01965.

## Further reactions
  3-Oxopropanoate => 3-Hydroxypropanoate. 3-Hydroxypropanoate + NADP+ <=> 3-Oxopropanoate + NADPH + H+ (R09289, EC 1.1.1.-). Catalysed by 3-hydroxy acid dehydrogenase / malonic semialdehyde reductase: BJP62_17605.
  Uracil => UMP. UMP + Diphosphate <=> Uracil + 5-Phospho-alpha-D-ribose 1-diphosphate (R00966, EC 2.4.2.9). Catalysed by uracil phosphoribosyltransferase: BJP62_04550.
  UMP => Uridine. UMP + H2O <=> Uridine + Orthophosphate (R00963, EC 3.1.3.5). Catalysed by 5'-nucleotidase: BJP62_09640; 5'-nucleotidase: BJP62_04135; 5'/3'-nucleotidase: BJP62_02375.
  Uridine <=> Uracil. Uridine + Orthophosphate <=> Uracil + alpha-D-Ribose 1-phosphate (R01876, EC 2.4.2.2, 2.4.2.3). Catalysed by uridine phosphorylase: BJP62_06570; purine/pyrimidine-nucleoside phosphorylase: BJP62_04595.
  dUMP => dUDP. ATP + dUMP <=> ADP + dUDP (R02098, EC 2.7.4.9). Catalysed by dTMP kinase: BJP62_05765.
  dUMP => Deoxyuridine. dUMP + H2O <=> Deoxyuridine + Orthophosphate (R02102, EC 3.1.3.5). Catalysed by 5'-nucleotidase: BJP62_09640; 5'-nucleotidase: BJP62_04135; 5'/3'-nucleotidase: BJP62_02375.
  Deoxyuridine <=> Uracil. Deoxyuridine + Orthophosphate <=> Uracil + 2-Deoxy-D-ribose 1-phosphate (R02484, EC 2.4.2.3). Catalysed by uridine phosphorylase: BJP62_06570.
  dTMP => Thymidine. dTMP + H2O <=> Thymidine + Orthophosphate (R01569, EC 3.1.3.5). Catalysed by 5'-nucleotidase: BJP62_09640; 5'-nucleotidase: BJP62_04135; 5'/3'-nucleotidase: BJP62_02375.
  Thymidine <=> Thymine + 2-Deoxy-D-ribose 1-phosphate. Thymidine + Orthophosphate <=> Thymine + 2-Deoxy-D-ribose 1-phosphate (R01570, EC 2.4.2.2). Catalysed by purine/pyrimidine-nucleoside phosphorylase: BJP62_04595.
  UTP => dUTP. UTP + Formate <=> dUTP + CO2 + H2O (R11635, EC 1.1.98.6). Catalysed by ribonucleoside-triphosphate reductase (formate): BJP62_10565.
  Cytosine <=> Cytidine. Cytidine + Orthophosphate <=> Cytosine + alpha-D-Ribose 1-phosphate (R02296, EC 2.4.2.2). Catalysed by purine/pyrimidine-nucleoside phosphorylase: BJP62_04595.
  CMP => Cytidine. CMP + H2O <=> Cytidine + Orthophosphate (R00511, EC 3.1.3.5). Catalysed by 5'-nucleotidase: BJP62_09640; 5'-nucleotidase: BJP62_04135; 5'/3'-nucleotidase: BJP62_02375.
  CMP <=> CDP. ATP + CMP <=> ADP + CDP (R00512, EC 2.7.4.25). Catalysed by CMP/dCMP kinase: BJP62_01940.
  dCMP => Deoxycytidine. dCMP + H2O <=> Deoxycytidine + Orthophosphate (R01664, EC 3.1.3.5). Catalysed by 5'-nucleotidase: BJP62_09640; 5'-nucleotidase: BJP62_04135; 5'/3'-nucleotidase: BJP62_02375.
  dCMP <=> dCDP. ATP + dCMP <=> ADP + dCDP (R01665, EC 2.7.4.25). Catalysed by CMP/dCMP kinase: BJP62_01940.
  2'-Deoxy-5-hydroxymethylcytidine-5'-diphosphate => 2'-Deoxy-5-hydroxymethylcytidine-5'-triphosphate. 2'-Deoxy-5-hydroxymethylcytidine-5'-diphosphate + ATP <=> 2'-Deoxy-5-hydroxymethylcytidine-5'-triphosphate + ADP (R00139, EC 2.7.4.6). Catalysed by nucleoside-diphosphate kinase: BJP62_03395.
  Deoxycytidine => Deoxyuridine. Deoxycytidine + H2O <=> Deoxyuridine + Ammonia (R02485, EC 3.5.4.5). Catalysed by cytidine deaminase: BJP62_06565.
  dCTP => dUTP. dCTP + H2O <=> dUTP + Ammonia (R02325, EC 3.5.4.13). Catalysed by dCTP deaminase: BJP62_02905.
  Cytidine => Uridine. Cytidine + H2O <=> Uridine + Ammonia (R01878, EC 3.5.4.5). Catalysed by cytidine deaminase: BJP62_06565.
  CTP => dCTP. CTP + Formate <=> dCTP + CO2 + H2O (R11636, EC 1.1.98.6). Catalysed by ribonucleoside-triphosphate reductase (formate): BJP62_10565.
  2',3'-Cyclic UMP => 3'-UMP. 2',3'-Cyclic UMP + H2O <=> 3'-UMP (R03538, EC 3.1.4.16). Catalysed by 2',3'-cyclic-nucleotide 2'-phosphodiesterase / 3'-nucleotidase: BJP62_16830.
  3'-UMP => Uridine. 3'-UMP + H2O <=> Uridine + Orthophosphate (R01877, EC 3.1.3.6). Catalysed by 2',3'-cyclic-nucleotide 2'-phosphodiesterase / 3'-nucleotidase: BJP62_16830; 5'/3'-nucleotidase: BJP62_02375.
  2',3'-Cyclic CMP => 3'-CMP. 2',3'-Cyclic CMP + H2O <=> 3'-CMP (R03929, EC 3.1.4.16). Catalysed by 2',3'-cyclic-nucleotide 2'-phosphodiesterase / 3'-nucleotidase: BJP62_16830.
  3'-CMP => Cytidine. 3'-CMP + H2O <=> Cytidine + Orthophosphate (R02370, EC 3.1.3.6). Catalysed by 2',3'-cyclic-nucleotide 2'-phosphodiesterase / 3'-nucleotidase: BJP62_16830; 5'/3'-nucleotidase: BJP62_02375.

## Modules complete in this genome
  Pyrimidine ribonucleotide biosynthesis, UMP => UDP/UTP,CDP/CTP (M00052)
  Deoxyribonucleotide biosynthesis, ADP/GDP/CDP/UDP => dATP/dGTP/dCTP/dUTP (M00053)
  Pyrimidine deoxyribonucleotide biosynthesis, UDP => dTTP (M00938)
